One subsystem of Leptolyngbya_sp.O-77 (paromita98/RECONSTRUCTION-OF-GENOME-SCALE-METABOLIC-MODEL), a genome-scale metabolic model of an organism or community that the file does not name: 28 reactions and 2 genes.

1. Adenosine 5'-monophosphate phosphohydrolase, EC 3.1.3.5
   H2O + AMP => Phosphate + Adenosine  (cytosol)
   Genes: NZ_AP017367_1_789220_788393

2. Adenosine aminohydrolase, EC 3.5.4.4
   H2O + H+ + Adenosine => NH3 + Inosine  (cytosol)
   Genes: NZ_AP017367_1_1898637_1899503

3. inosine:phosphate alpha-D-ribosyltransferase, EC 2.4.2.1
   Phosphate + Inosine <=> Ribose 1-phosphate + HYXN  (cytosol)
   Genes: NZ_AP017367_1_1898637_1899503

4. Deoxyinosine:orthophosphate ribosyltransferase, EC 2.4.2.1
   Phosphate + Deoxyinosine <=> HYXN + deoxyribose-1-phosphate  (cytosol)
   Genes: NZ_AP017367_1_1898637_1899503

5. Deoxyguanosine:orthophosphate ribosyltransferase, EC 2.4.2.1
   Phosphate + Deoxyguanosine <=> Guanine + deoxyribose-1-phosphate  (cytosol)
   Genes: NZ_AP017367_1_1898637_1899503

6. guanosine:phosphate alpha-D-ribosyltransferase, EC 2.4.2.1
   Phosphate + Guanosine <=> Ribose 1-phosphate + Guanine  (cytosol)
   Genes: NZ_AP017367_1_1898637_1899503

7. Adenosine:phosphate alpha-D-ribosyltransferase, EC 2.4.2.1
   Phosphate + Adenosine <=> Adenine + Ribose 1-phosphate  (cytosol)
   Genes: NZ_AP017367_1_1898637_1899503

8. Deoxyadenosine:orthophosphate ribosyltransferase, EC 2.4.2.1
   Phosphate + Deoxyadenosine <=> Adenine + deoxyribose-1-phosphate  (cytosol)
   Genes: NZ_AP017367_1_1898637_1899503

9. deoxyuridine:orthophosphate 2-deoxy-D-ribosyltransferase, EC 2.4.2.1
   Phosphate + Deoxyuridine <=> Uracil + deoxyribose-1-phosphate  (cytosol)
   Genes: NZ_AP017367_1_1898637_1899503

10. purine-nucleoside:phosphate ribosyltransferase, EC 2.4.2.1
   Phosphate + Nebularine <=> Ribose 1-phosphate + Purine  (cytosol)
   Genes: NZ_AP017367_1_1898637_1899503

11. Cytidine-5'-monophosphate phosphohydrolase, EC 3.1.3.5
   H2O + CMP => Phosphate + Cytidine  (cytosol)
   Genes: NZ_AP017367_1_789220_788393

12. Uridine 5'-monophosphate phosphohydrolase, EC 3.1.3.5
   H2O + UMP => Phosphate + Uridine  (cytosol)
   Genes: NZ_AP017367_1_789220_788393

13. Inosine 5'-monophosphate phosphohydrolase, EC 3.1.3.5
   H2O + IMP => Phosphate + Inosine  (cytosol)
   Genes: NZ_AP017367_1_789220_788393

14. Guanosine 5'-monophosphate phosphohydrolase, EC 3.1.3.5
   H2O + GMP => Phosphate + Guanosine  (cytosol)
   Genes: NZ_AP017367_1_789220_788393

15. Thymidylate 5'-phosphohydrolase, EC 3.1.3.5
   H2O + dTMP => Phosphate + Thymidine  (cytosol)
   Genes: NZ_AP017367_1_789220_788393

16. 2'-Deoxycytidine 5'-monophosphate phosphohydrolase, EC 3.1.3.5
   H2O + dCMP => Phosphate + Deoxycytidine  (cytosol)
   Genes: NZ_AP017367_1_789220_788393

17. 2'-Deoxyguanosine 5'-monophosphate phosphohydrolase, EC 3.1.3.5
   H2O + dGMP => Phosphate + Deoxyguanosine  (cytosol)
   Genes: NZ_AP017367_1_789220_788393

18. 2'-Deoxyadenosine 5'-monophosphate phosphohydrolase, EC 3.1.3.5
   H2O + dAMP => Phosphate + Deoxyadenosine  (cytosol)
   Genes: NZ_AP017367_1_789220_788393

19. Deoxyadenosine aminohydrolase, EC 3.5.4.4
   H2O + H+ + Deoxyadenosine => NH3 + Deoxyinosine  (cytosol)
   Genes: NZ_AP017367_1_1898637_1899503

20. 2'-Deoxyuridine 5'-monophosphate phosphohydrolase, EC 3.1.3.5
   H2O + dUMP => Phosphate + Deoxyuridine  (cytosol)
   Genes: NZ_AP017367_1_789220_788393

21. Nicotinamide ribonucleotide phosphohydrolase, EC 3.1.3.5
   H2O + Nicotinamide ribonucleotide => Phosphate + N-Ribosylnicotinamide  (cytosol)
   Genes: NZ_AP017367_1_789220_788393

22. N-Ribosylnicotinamide:orthophosphate ribosyltransferase, EC 2.4.2.1
   Phosphate + N-Ribosylnicotinamide => H+ + Ribose 1-phosphate + Nicotinamide  (cytosol)
   Genes: NZ_AP017367_1_1898637_1899503

23. Xanthosine 5'-phosphate phosphohydrolase, EC 3.1.3.5
   H2O + XMP => Phosphate + Xanthosine  (cytosol)
   Genes: NZ_AP017367_1_789220_788393

24. Xanthosine:orthophosphate ribosyltransferase, EC 2.4.2.1
   Phosphate + Xanthosine => Ribose 1-phosphate + XAN  (cytosol)
   Genes: NZ_AP017367_1_1898637_1899503

25. Nicotinate D-ribonucleotide phosphohydrolase, EC 3.1.3.5
   H2O + Nicotinate ribonucleotide => Phosphate + Nicotinate D-ribonucleoside  (cytosol)
   Genes: NZ_AP017367_1_789220_788393

26. Nicotinate D-ribonucleoside:orthophosphate ribosyltransferase, EC 2.4.2.1
   Phosphate + Nicotinate D-ribonucleoside => H+ + Ribose 1-phosphate + Niacin  (cytosol)
   Genes: NZ_AP017367_1_1898637_1899503

27. 5'-ribonucleotide phosphohydrolase, EC 3.1.3.5
   H2O + 5'-Ribonucleotide => Phosphate + H+ + Ribonucleoside  (cytosol)
   Genes: NZ_AP017367_1_789220_788393

28. 5'-nucleotidase (dIMP), EC 3.1.3.5
   H2O + dIMP => Phosphate + Deoxyinosine  (cytosol)
   Genes: NZ_AP017367_1_789220_788393

Genes: NZ_AP017367_1_789220_788393, NZ_AP017367_1_1898637_1899503

Subsystem: adenosine nucleotides degradation II